Path2Models BMID000000140882: Fructose and mannose metabolism
Organism: Streptococcus pyogenes serotype M1 (strain ATCC BAA-947 / MGAS5005)
15 reactions and 22 genes.
The model assigns no subsystems; reactions are grouped by the KEGG pathway of their KEGG reaction, so a group may be only a fragment of its pathway. Arrows are two-way because the pipeline did not curate directions.

- D-fructofuranose 1,6-bisphosphate(4-) <=> D-glyceraldehyde 3-phosphate + glycerone phosphate in the intracellular. D-fructose-1,6-bisphosphate D-glyceraldehyde-3-phosphate-lyase (glycerone-phosphate-forming) (EC 4.1.2.13), encoded by M5005_Spy_1607 or MetaCyc_GHFC_1679_MONOMER.
- glycerone phosphate <=> D-glyceraldehyde 3-phosphate in the intracellular. D-glyceraldehyde-3-phosphate aldose-ketose-isomerase (EC 5.3.1.1), encoded by M5005_Spy_0509 or MetaCyc_GHFC_564_MONOMER.
- D-glyceraldehyde + glycerone phosphate <=> D-fructofuranose 1-phosphate(2-) in the intracellular. D-Fructose 1-phosphate D-glyceraldehyde-3-phosphate-lyase (EC 4.1.2.13), encoded by M5005_Spy_1607 or MetaCyc_GHFC_1679_MONOMER.
- 2 H(+) + Protein histidine + D-fructofuranose 1-phosphate(2-) <=> beta-D-fructofuranose + Protein N(pi)-phospho-L-histidine in the intracellular. Protein-N(pai)-phosphohistidine:sugar N(pai)-phosphotransferase (EC 2.7.1.69), encoded by M5005_Spy_0662.
- 2 H(+) + D-mannopyranose 6-phosphate(2-) + Protein histidine <=> D-mannopyranose + Protein N(pi)-phospho-L-histidine in the intracellular. Protein-N(pai)-phosphohistidine:sugar N(pai)-phosphotransferase (EC 2.7.1.69), encoded by M5005_Spy_0780 or M5005_Spy_0781 or M5005_Spy_0782 or M5005_Spy_0783 or M5005_Spy_1479 or M5005_Spy_1480 or M5005_Spy_1481.
- H(+) + D-mannopyranose 6-phosphate(2-) + ADP <=> D-mannopyranose + ATP in the intracellular. ATP:D-mannose 6-phosphotransferase (EC 2.7.1.1, 2.7.1.7), encoded by M5005_Spy_0780 or M5005_Spy_0781 or M5005_Spy_0782 or M5005_Spy_0783 or M5005_Spy_1479 or M5005_Spy_1480 or M5005_Spy_1481.
- H(+) + ADP + beta-D-fructofuranose 6-phosphate(2-) <=> beta-D-fructofuranose + ATP in the intracellular. ATP:D-fructose 6-phosphotransferase (EC 2.7.1.1, 2.7.1.4), encoded by M5005_Spy_1539 or MetaCyc_GHFC_1611_MONOMER.
- H(+) + ADP + D-fructofuranose 1-phosphate(2-) <=> beta-D-fructofuranose + ATP in the intracellular. ATP:D-fructose 1-phosphotransferase (EC 2.7.1.3), encoded by M5005_Spy_0662.
- H(+) + D-fructofuranose 1,6-bisphosphate(4-) + ADP <=> ATP + D-fructofuranose 1-phosphate(2-) in the intracellular. ATP:D-fructose-1-phosphate 6-phosphotransferase (EC 2.7.1.56), encoded by M5005_Spy_0661 or MetaCyc_GHFC_717_MONOMER.
- H(+) + D-fructofuranose 1,6-bisphosphate(4-) + ADP <=> ATP + beta-D-fructofuranose 6-phosphate(2-) in the intracellular. ATP:D-fructose-6-phosphate 1-phosphotransferase (EC 2.7.1.11), encoded by M5005_Spy_0989 or MetaCyc_GHFC_1048_MONOMER.
- beta-D-fructofuranose 6-phosphate(2-) <=> D-mannopyranose 6-phosphate(2-) in the intracellular. D-mannose-6-phosphate aldose-ketose-isomerase (EC 5.3.1.8), encoded by M5005_Spy_1538 or MetaCyc_GHFC_1610_MONOMER.
- H2O + D-fructofuranose 1,6-bisphosphate(4-) <=> beta-D-fructofuranose 6-phosphate(2-) + phosphate in the intracellular. D-Fructose-1,6-bisphosphate 1-phosphohydrolase (EC 3.1.3.11), encoded by M5005_Spy_0989 or MetaCyc_GHFC_1464_MONOMER.
- H(+) + D-fructofuranose 1,6-bisphosphate(4-) + phosphate <=> diphosphate(3-) + beta-D-fructofuranose 6-phosphate(2-) in the intracellular. diphosphate:D-fructose-6-phosphate 1-phosphotransferase (EC 2.7.1.90), encoded by M5005_Spy_0989.
- H(+) + NADPH + L-sorbose 1-phosphate <=> D-glucitol 6-phosphate + NADP(+) in the intracellular. R03234 (EC 1.1.1.-), encoded by M5005_Spy_1670.
- L-rhamnofuranose <=> L-rhamnopyranose in the intracellular. R02438, no gene assigned.